Valine, leucine and isoleucine biosynthesis - Salmonella bongori serovar 48:z41:--
KEGG pathway sbv00290
Organism: Salmonella bongori serovar 48:z41:-- (Prokaryotes > Bacteria > Enterobacteria > Salmonella)
Derived from the reference map by orthology, which does not show that the pathway is active here.
Class: Metabolism > Amino acid metabolism

## Valine/isoleucine biosynthesis, pyruvate => valine / 2-oxobutanoate => isoleucine (module M00019, complete in this genome)
1. Pyruvate => (S)-2-Acetolactate. (S)-2-Acetolactate + CO2 <=> 2 Pyruvate (R00226, EC 2.2.1.6). Catalysed by acetolactate synthase I/II/III large subunit: N643_00495, N643_16740, N643_17220; acetolactate synthase I/III small subunit: ilvH (N643_00500), N643_16735; acetolactate synthase II small subunit: ilvM (N643_17225).
2. (S)-2-Acetolactate <=> 3-Hydroxy-3-methyl-2-oxobutanoic acid (R05071, EC 1.1.1.86). Catalysed by ketol-acid reductoisomerase: N643_17250.
3. 3-Hydroxy-3-methyl-2-oxobutanoic acid <=> (R)-2,3-Dihydroxy-3-methylbutanoate. (R)-2,3-Dihydroxy-3-methylbutanoate + NADP+ <=> 3-Hydroxy-3-methyl-2-oxobutanoic acid + NADPH + H+ (R04440, EC 1.1.1.86). Catalysed by ketol-acid reductoisomerase: N643_17250.
* Alternative to steps 2-3: (S)-2-Acetolactate => (R)-2,3-Dihydroxy-3-methylbutanoate. (R)-2,3-Dihydroxy-3-methylbutanoate + NADP+ <=> (S)-2-Acetolactate + NADPH + H+ (R04439, EC 1.1.1.86). Catalysed by ketol-acid reductoisomerase: N643_17250.
4. (R)-2,3-Dihydroxy-3-methylbutanoate => 3-Methyl-2-oxobutanoic acid. (R)-2,3-Dihydroxy-3-methylbutanoate <=> 3-Methyl-2-oxobutanoic acid + H2O (R04441, EC 4.2.1.9). Catalysed by dihydroxy-acid dehydratase: N643_17235.
5. 3-Methyl-2-oxobutanoic acid => L-Valine. L-Valine + 2-Oxoglutarate <=> 3-Methyl-2-oxobutanoic acid + L-Glutamate (R01214, EC 2.6.1.42). Catalysed by branched-chain amino acid aminotransferase: N643_17230.
6. New starting compound: 2-Oxobutanoate => (S)-2-Aceto-2-hydroxybutanoate. Pyruvate + 2-Oxobutanoate <=> (S)-2-Aceto-2-hydroxybutanoate + CO2 (R08648, EC 2.2.1.6). Catalysed by acetolactate synthase I/II/III large subunit: N643_00495, N643_16740, N643_17220; acetolactate synthase I/III small subunit: ilvH, N643_16735; acetolactate synthase II small subunit: ilvM.
7. (S)-2-Aceto-2-hydroxybutanoate <=> (R)-3-Hydroxy-3-methyl-2-oxopentanoate (R05069, EC 1.1.1.86). Catalysed by ketol-acid reductoisomerase: N643_17250.
8. (R)-3-Hydroxy-3-methyl-2-oxopentanoate <=> (R)-2,3-Dihydroxy-3-methylpentanoate. (R)-2,3-Dihydroxy-3-methylpentanoate + NADP+ <=> (R)-3-Hydroxy-3-methyl-2-oxopentanoate + NADPH + H+ (R05068, EC 1.1.1.86). Catalysed by ketol-acid reductoisomerase: N643_17250.
9. (R)-2,3-Dihydroxy-3-methylpentanoate => (S)-3-Methyl-2-oxopentanoic acid. (R)-2,3-Dihydroxy-3-methylpentanoate <=> (S)-3-Methyl-2-oxopentanoic acid + H2O (R05070, EC 4.2.1.9). Catalysed by dihydroxy-acid dehydratase: N643_17235.
10. (S)-3-Methyl-2-oxopentanoic acid => L-Isoleucine. L-Isoleucine + 2-Oxoglutarate <=> (S)-3-Methyl-2-oxopentanoic acid + L-Glutamate (R02199, EC 2.6.1.42). Catalysed by branched-chain amino acid aminotransferase: N643_17230.

## Leucine biosynthesis, 2-oxoisovalerate => 2-oxoisocaproate (module M00432, complete in this genome)
1. 3-Methyl-2-oxobutanoic acid + Acetyl-CoA => alpha-Isopropylmalate. alpha-Isopropylmalate + CoA <=> Acetyl-CoA + 3-Methyl-2-oxobutanoic acid + H2O (R01213, EC 2.3.3.13). Catalysed by 2-isopropylmalate synthase: N643_00485.
2. alpha-Isopropylmalate <=> (2R,3S)-3-Isopropylmalate. alpha-Isopropylmalate <=> 2-Isopropylmaleate + H2O (R03968, EC 4.2.1.33). Catalysed by 3-isopropylmalate/(R)-2-methylmalate dehydratase large subunit: N643_00475; 3-isopropylmalate/(R)-2-methylmalate dehydratase small subunit: leuD (N643_00470). Then: (2R,3S)-3-Isopropylmalate <=> 2-Isopropylmaleate + H2O (R04001, EC 4.2.1.33). Catalysed by 3-isopropylmalate/(R)-2-methylmalate dehydratase large subunit: N643_00475; 3-isopropylmalate/(R)-2-methylmalate dehydratase small subunit: leuD.
3. (2R,3S)-3-Isopropylmalate => 4-Methyl-2-oxopentanoate. (2R,3S)-3-Isopropylmalate + NAD+ <=> (2S)-2-Isopropyl-3-oxosuccinate + NADH + H+ (R04426, EC 1.1.1.85). Catalysed by 3-isopropylmalate dehydrogenase: N643_00480. Then: 4-Methyl-2-oxopentanoate + CO2 <=> (2S)-2-Isopropyl-3-oxosuccinate (R01652). Non-enzymatic.

## Isoleucine biosynthesis, pyruvate => 2-oxobutanoate (module M00535, partly present)
1. Pyruvate => (R)-2-Methylmalate. Reaction R07399. No gene is listed for this step.
2. (R)-2-Methylmalate => 2-Methylmaleate. (R)-2-Methylmalate <=> 2-Methylmaleate + H2O (R03896, EC 4.2.1.35). Catalysed by 3-isopropylmalate/(R)-2-methylmalate dehydratase large subunit: N643_00475; 3-isopropylmalate/(R)-2-methylmalate dehydratase small subunit: leuD.
3. 2-Methylmaleate => D-erythro-3-Methylmalate. 2-Methylmaleate + H2O <=> D-erythro-3-Methylmalate (R03898, EC 4.2.1.35). Catalysed by 3-isopropylmalate/(R)-2-methylmalate dehydratase large subunit: N643_00475; 3-isopropylmalate/(R)-2-methylmalate dehydratase small subunit: leuD.
4. D-erythro-3-Methylmalate => 2-Oxobutanoate. 2-Oxobutanoate + CO2 + NADH + H+ <=> D-erythro-3-Methylmalate + NAD+ (R00994, EC 1.1.1.85). Catalysed by 3-isopropylmalate dehydrogenase: N643_00480.

## Further reactions
* L-Threonine => 2-Oxobutanoate. L-Threonine <=> 2-Oxobutanoate + Ammonia (R00996, EC 4.3.1.19). Catalysed by threonine dehydratase: N643_17240, N643_14185.
* 3-Methyl-2-oxobutanoic acid <=> L-Valine. L-Valine + Pyruvate <=> 3-Methyl-2-oxobutanoic acid + L-Alanine (R01215, EC 2.6.1.66). Catalysed by valine--pyruvate aminotransferase: avtA (N643_16190); alanine-synthesizing transaminase: N643_10360.
* L-Leucine <=> 4-Methyl-2-oxopentanoate. L-Leucine + 2-Oxoglutarate <=> 4-Methyl-2-oxopentanoate + L-Glutamate (R01090, EC 2.6.1.42). Catalysed by branched-chain amino acid aminotransferase: N643_17230.

## Modules complete in this genome
* Valine/isoleucine biosynthesis, pyruvate => valine / 2-oxobutanoate => isoleucine (M00019)
* Isoleucine biosynthesis, threonine => 2-oxobutanoate => isoleucine (M00570)
* Leucine biosynthesis, 2-oxoisovalerate => 2-oxoisocaproate (M00432)
